Reactions with no subsystem in Desulfovibrio piger (part 2 of 2)
Subsystem of KBase model GCF_900116045.1, a genome-scale metabolic model of Desulfovibrio piger. It holds 209 reactions and 153 genes.

99. 4-methyl-3-oxo-pentanoyl-ACP:NADP+ oxidoreductase, EC 1.1.1.0
   NADPH + H+ + 4-methyl-3-oxo-pentanoyl-ACP ⇌ NADP + 4-methyl-3-hydroxy-pentanoyl-ACP  (cytosol)
   Genes: DESPIGER_RS05320

100. 4-methyl-3-oxo-hexanoyl-ACP:NADP+ oxidoreductase, EC 1.1.1.0
   NADPH + H+ + 4-methyl-3-oxo-hexanoyl-ACP ⇌ NADP + 4-methyl-3-hydroxy-hexanoyl-ACP  (cytosol)
   Genes: DESPIGER_RS05320

101. 4-methyl-3-hydroxy-hexanoyl-ACP hydro-lyase, EC 4.2.1.0
   4-methyl-3-hydroxy-hexanoyl-ACP → H2O + 4-methyl-trans-hex-2-enoyl-ACP  (cytosol)

102. 4-methyl-trans-hex-2-enoyl-ACP:NAD+ oxidoreductase (A-specific), EC 1.3.1.0
   NADH + H+ + 4-methyl-trans-hex-2-enoyl-ACP → NAD + 4-methyl-hexanoyl-ACP  (cytosol)
   Genes: DESPIGER_RS00535

103. 4-methyl-hexanoyl-ACP:malonyl-[acyl-carrier-protein] C-acyltransferase (decarboxylating), EC 2.3.1.0
   Malonyl-acyl-carrierprotein- + 4-methyl-hexanoyl-ACP → CO2 + ACP + 6-methyl-3-oxo-octanoyl-ACP  (cytosol)
   Genes: DESPIGER_RS05330 and DESPIGER_RS11420 and DESPIGER_RS05315

104. 6-methyl-3-oxo-octanoyl-ACP:NADP+ oxidoreductase, EC 1.1.1.0
   NADPH + H+ + 6-methyl-3-oxo-octanoyl-ACP ⇌ NADP + 6-methyl-3-hydroxy-octanoyl-ACP  (cytosol)
   Genes: DESPIGER_RS05320

105. 6-methyl-3-hydroxy-octanoyl-ACP hydro-lyase, EC 4.2.1.0
   6-methyl-3-hydroxy-octanoyl-ACP → H2O + 6-methyl-trans-oct-2-enoyl-ACP  (cytosol)

106. 6-methyl-trans-oct-2-enoyl-ACP:NAD+ oxidoreductase (A-specific), EC 1.3.1.0
   NADH + H+ + 6-methyl-trans-oct-2-enoyl-ACP → NAD + 6-methyl-octanoyl-ACP  (cytosol)
   Genes: DESPIGER_RS00535

107. 6-methyl-octanoyl-ACP:malonyl-[acyl-carrier-protein] C-acyltransferase (decarboxylating), EC 2.3.1.0
   Malonyl-acyl-carrierprotein- + 6-methyl-octanoyl-ACP → CO2 + ACP + 8-methyl-3-oxo-decanoyl-ACP  (cytosol)
   Genes: DESPIGER_RS05330 and DESPIGER_RS11420 and DESPIGER_RS05315

108. 8-methyl-3-oxo-decanoyl-ACP:NADP+ oxidoreductase, EC 1.1.1.0
   NADPH + H+ + 8-methyl-3-oxo-decanoyl-ACP ⇌ NADP + 8-methyl-3-hydroxy-decanoyl-ACP  (cytosol)
   Genes: DESPIGER_RS05320

109. 8-methyl-3-hydroxy-decanoyl-ACP hydro-lyase, EC 4.2.1.0
   8-methyl-3-hydroxy-decanoyl-ACP → H2O + 8-methyl-trans-dec-2-enoyl-ACP  (cytosol)

110. 8-methyl-trans-dec-2-enoyl-ACP:NAD+ oxidoreductase (A-specific), EC 1.3.1.0
   NADH + H+ + 8-methyl-trans-dec-2-enoyl-ACP → NAD + 8-methyl-decanoyl-ACP  (cytosol)
   Genes: DESPIGER_RS00535

111. 8-methyl-decanoyl-ACP:malonyl-[acyl-carrier-protein] C-acyltransferase (decarboxylating), EC 2.3.1.0
   Malonyl-acyl-carrierprotein- + 8-methyl-decanoyl-ACP → CO2 + ACP + 10-methyl-3-oxo-dodecanoyl-ACP  (cytosol)
   Genes: DESPIGER_RS05330 and DESPIGER_RS11420 and DESPIGER_RS05315

112. 10-methyl-3-oxo-dodecanoyl-ACP:NADP+ oxidoreductase, EC 1.1.1.0
   NADPH + H+ + 10-methyl-3-oxo-dodecanoyl-ACP ⇌ NADP + 10-methyl-3-hydroxy-dodecanoyl-ACP  (cytosol)
   Genes: DESPIGER_RS05320

113. 10-methyl-3-hydroxy-dodecanoyl-ACP hydro-lyase, EC 4.2.1.0
   10-methyl-3-hydroxy-dodecanoyl-ACP → H2O + 10-methyl-trans-dodec-2-enoyl-ACP  (cytosol)

114. 10-methyl-trans-dodec-2-enoyl-ACP:NAD+ oxidoreductase (A-specific), EC 1.3.1.0
   NADH + H+ + 10-methyl-trans-dodec-2-enoyl-ACP → NAD + 10-methyl-dodecanoyl-ACP  (cytosol)
   Genes: DESPIGER_RS00535

115. 10-methyl-dodecanoyl-ACP:malonyl-[acyl-carrier-protein] C-acyltransferase (decarboxylating), EC 2.3.1.0
   Malonyl-acyl-carrierprotein- + 10-methyl-dodecanoyl-ACP → CO2 + ACP + 12-methyl-3-oxo-tetra-decanoyl-ACP  (cytosol)
   Genes: DESPIGER_RS05330 and DESPIGER_RS11420 and DESPIGER_RS05315

116. 12-methyl-3-oxo-tetra-decanoyl-ACP:NADP+ oxidoreductase, EC 1.1.1.0
   NADPH + H+ + 12-methyl-3-oxo-tetra-decanoyl-ACP ⇌ NADP + 12-methyl-3-hydroxy-tetra-decanoyl-ACP  (cytosol)
   Genes: DESPIGER_RS05320

117. 12-methyl-3-hydroxy-tetra-decanoyl-ACP hydro-lyase, EC 4.2.1.0
   12-methyl-3-hydroxy-tetra-decanoyl-ACP → H2O + 12-methyl-trans-tetra-dec-2-enoyl-ACP  (cytosol)

118. 12-methyl-trans-tetra-dec-2-enoyl-ACP:NAD+ oxidoreductase (A-specific), EC 1.3.1.0
   NADH + H+ + 12-methyl-trans-tetra-dec-2-enoyl-ACP → NAD + 12-methyl-tetra-decanoyl-ACP  (cytosol)
   Genes: DESPIGER_RS00535

119. 12-methyl-tetra-decanoyl-ACP:malonyl-[acyl-carrier-protein] C-acyltransferase (decarboxylating), EC 2.3.1.0
   Malonyl-acyl-carrierprotein- + 12-methyl-tetra-decanoyl-ACP → CO2 + ACP + 14-methyl-3-oxo-hexa-decanoyl-ACP  (cytosol)
   Genes: DESPIGER_RS05330 and DESPIGER_RS11420 and DESPIGER_RS05315

120. 14-methyl-3-oxo-hexa-decanoyl-ACP:NADP+ oxidoreductase, EC 1.1.1.0
   NADPH + H+ + 14-methyl-3-oxo-hexa-decanoyl-ACP ⇌ NADP + 14-methyl-3-hydroxy-hexa-decanoyl-ACP  (cytosol)
   Genes: DESPIGER_RS05320

121. 14-methyl-3-hydroxy-hexa-decanoyl-ACP hydro-lyase, EC 4.2.1.0
   14-methyl-3-hydroxy-hexa-decanoyl-ACP → H2O + 14-methyl-trans-hexa-dec-2-enoyl-ACP  (cytosol)

122. 14-methyl-trans-hexa-dec-2-enoyl-ACP:NAD+ oxidoreductase (A-specific), EC 1.3.1.0
   NADH + H+ + 14-methyl-trans-hexa-dec-2-enoyl-ACP → NAD + 14-methyl-hexa-decanoyl-ACP  (cytosol)
   Genes: DESPIGER_RS00535

123. (S,S)-Butane-2,3-diol:NAD+ oxidoreductase
   NAD + (S,S)-2,3-Butanediol ⇌ NADH + H+ + (S)-Acetoin  (cytosol)
   Genes: DESPIGER_RS07810

124. DNA replication
   → DNA replication  (cytosol)
   Genes: DESPIGER_RS08940 and DESPIGER_RS03050 and DESPIGER_RS00005 and DESPIGER_RS08930 and DESPIGER_RS07750 and DESPIGER_RS08925 and DESPIGER_RS08920 and DESPIGER_RS05045 and DESPIGER_RS10785 and DESPIGER_RS09755 and DESPIGER_RS10365 and DESPIGER_RS08100 and DESPIGER_RS12430 and DESPIGER_RS11455 and DESPIGER_RS08905

125. aminopeptidase, EC 3.4.13.18
   H2O + gly-asp-L ⇌ Glycine + L-Aspartate  (cytosol)
   Genes: DESPIGER_RS12235 or DESPIGER_RS09730 or DESPIGER_RS09635

126. Gly-Phe aminopeptidase, EC 3.4.11.2
   H2O + Gly-Phe ⇌ Glycine + L-Phenylalanine  (cytosol)
   Genes: DESPIGER_RS12235 or DESPIGER_RS09730 or DESPIGER_RS09635

127. aminopeptidase, EC 3.4.13.18
   H2O + L-alanylglycine ⇌ Glycine + L-Alanine  (cytosol)
   Genes: DESPIGER_RS12235 or DESPIGER_RS09730 or DESPIGER_RS09635

128. Gly-Try aminopeptidase, EC 3.4.11.2
   H2O + Gly-Tyr ⇌ Glycine + L-Tyrosine  (cytosol)
   Genes: DESPIGER_RS12235 or DESPIGER_RS09730 or DESPIGER_RS09635

129. aminopeptidase, EC 3.4.13.18
   H2O + Gly-Gln ⇌ Glycine + L-Glutamine  (cytosol)
   Genes: DESPIGER_RS12235 or DESPIGER_RS09730 or DESPIGER_RS09635

130. Gly-Cys aminopeptidase, EC 3.4.11.2
   H2O + Gly-Cys ⇌ Glycine + L-Cysteine  (cytosol)
   Genes: DESPIGER_RS12235 or DESPIGER_RS09730 or DESPIGER_RS09635

131. methionyl aminopeptidase
   H2O + gly-glu-L ⇌ L-Glutamate + Glycine  (cytosol)
   Genes: DESPIGER_RS12235 or DESPIGER_RS09730 or DESPIGER_RS09635

132. 10-Formyltetrahydrofolate:L-glutamate ligase (ADP-forming), EC 6.3.2.12, 6.3.2.17
   ATP + L-Glutamate + 10-Formyltetrahydrofolate → ADP + Phosphate + H+ + 10-Formyl-THF-L-glutamate  (cytosol)
   Genes: DESPIGER_RS00035

133. methionyl aminopeptidase
   H2O + ala-L-glu-L ⇌ L-Glutamate + L-Alanine  (cytosol)
   Genes: DESPIGER_RS12235 or DESPIGER_RS09730 or DESPIGER_RS09635

134. 4-Hydroxy-L-glutamate:2-oxoglutarate aminotransferase, EC 2.6.1.23
   2-Oxoglutarate + 4-Hydroxy-L-glutamate ⇌ L-Glutamate + 4-Hydroxy-2-oxoglutarate  (cytosol)
   Genes: DESPIGER_RS08210 and DESPIGER_RS06400 and DESPIGER_RS08825

135. gamma-glutamyltranspeptidase family protein, EC 2.3.2.2
   L-Glutamate + H+ + L-3-Cyanoalanine → H2O + CO2 + gamma-Glutamyl-3-aminopropiononitrile  (cytosol)
   Genes: DESPIGER_RS09705

136. methionyl aminopeptidase
   H2O + ala-L-Thr-L ⇌ L-Alanine + L-Threonine  (cytosol)
   Genes: DESPIGER_RS12235 or DESPIGER_RS09730 or DESPIGER_RS09635

137. aminopeptidase, EC 3.4.13.18
   H2O + Ala-Gln ⇌ L-Alanine + L-Glutamine  (cytosol)
   Genes: DESPIGER_RS12235 or DESPIGER_RS09730 or DESPIGER_RS09635

138. aminopeptidase, EC 3.4.13.18
   H2O + ala-L-asp-L ⇌ L-Alanine + L-Aspartate  (cytosol)
   Genes: DESPIGER_RS12235 or DESPIGER_RS09730 or DESPIGER_RS09635

139. aminopeptidase, EC 3.4.13.18
   H2O + Ala-His ⇌ L-Alanine + L-Histidine  (cytosol)
   Genes: DESPIGER_RS12235 or DESPIGER_RS09730 or DESPIGER_RS09635

140. methionyl aminopeptidase
   H2O + H+ + met-L-ala-L ⇌ L-Alanine + L-Methionine  (cytosol)
   Genes: DESPIGER_RS12235 or DESPIGER_RS09730 or DESPIGER_RS09635

141. aminopeptidase, EC 3.4.13.18
   H2O + Gly-Met ⇌ Glycine + L-Methionine  (cytosol)
   Genes: DESPIGER_RS12235 or DESPIGER_RS09730 or DESPIGER_RS09635

142. Gly-Leu aminopeptidase, EC 3.4.11.2
   H2O + Gly-Leu ⇌ Glycine + L-Leucine  (cytosol)
   Genes: DESPIGER_RS12235 or DESPIGER_RS09730 or DESPIGER_RS09635

143. methionyl aminopeptidase
   H2O + gly-asn-L ⇌ Glycine + L-Asparagine  (cytosol)
   Genes: DESPIGER_RS12235 or DESPIGER_RS09730 or DESPIGER_RS09635

144. para-aminobenzoate synthetase component II
   L-Glutamine + Chorismate → Pyruvate + L-Glutamate + H+ + ABEE  (cytosol)

145. pyruvate ferredoxin oxidoreductase, EC 1.2.7.1
   CO2 + Acetyl-CoA + H+ + Reducedferredoxin ⇌ CoA + Pyruvate + Oxidizedferredoxin  (cytosol)
   Genes: DESPIGER_RS10110

146. 2-Acetolactate pyruvate-lyase (carboxylating), EC 2.2.1.6
   TPP + ALCTT ⇌ Pyruvate + 2-Hydroxyethyl-ThPP  (cytosol)
   Genes: DESPIGER_RS06020 and DESPIGER_RS06025

147. (S)-2-Aceto-2-hydroxybutanoate pyruvate-lyase (carboxylating), EC 2.2.1.6
   2-Oxobutyrate + 2-Hydroxyethyl-ThPP ⇌ TPP + 2-Aceto-2-hydroxybutanoate  (cytosol)
   Genes: DESPIGER_RS06020 and DESPIGER_RS06025

148. isopentadecanoyl-lipoteichoic acid synthesis (n=24), linked, glucose substituted, EC 2.4.1.52
   24 UDP-glucose + Isopentadecanoyllipoteichoic acid (n=24), linked, unsubstituted ⇌ 24 UDP + Isopentadecanoyllipoteichoic acid (n=24), linked, glucose substituted  (cytosol)
   Genes: DESPIGER_RS04220

149. NAD kinase (dTTP), EC 2.7.1.23
   NAD + TTP ⇌ NADP + H+ + dTDP  (cytosol)
   Genes: DESPIGER_RS03330

150. methionyl aminopeptidase
   H2O + gly-pro-L → Glycine + L-Proline  (cytosol)
   Genes: DESPIGER_RS12235 or DESPIGER_RS09730 or DESPIGER_RS09635

151. FACOAL150(anteiso), EC 6.2.1.3
   ATP + CoA + fa4 → PPi + AMP + fa4coa  (cytosol)
   Genes: DESPIGER_RS11280 and DESPIGER_RS08810 and DESPIGER_RS09205 and DESPIGER_RS01450

152. NCAIR synthetase and NCAIR mutase
   ATP + H2CO3 + AIR → ADP + Phosphate + H+ + 5'-Phosphoribosyl-4-carboxy-5-aminoimidazole  (cytosol)
   Genes: DESPIGER_RS08515

153. 14-methyl-trans-pentadec-2-enoyl-ACP:NAD+ oxidoreductase (A-specific), EC 1.3.1.0
   NADH + H+ + 14-methyl-trans-pentadec-2-enoyl-ACP → NAD + 14-methyl-pentadecanoyl-ACP  (cytosol)
   Genes: DESPIGER_RS00535

154. 4-amino-5-hydroxymethyl-2-methylpyrimidine synthetase
   H2O + AIR ⇌ 0.5 O2 + Phosphate + H+ + Glycolaldehyde + Toxopyrimidine  (cytosol)
   Genes: DESPIGER_RS06570

155. Acetyl-CoA:carbon-dioxide ligase (ADP-forming), EC 6.4.1.2
   Acetyl-CoA + Carboxybiotin-carboxyl-carrier protein → Malonyl-CoA + Holo-[carboxylase]  (cytosol)
   Genes: DESPIGER_RS10380

156. 10-methyl-trans-undec-2-enoyl-ACP:NAD+ oxidoreductase (A-specific), EC 1.3.1.0
   NADH + H+ + 10-methyl-trans-undec-2-enoyl-ACP → NAD + 10-methyl-undecanoyl-ACP  (cytosol)
   Genes: DESPIGER_RS00535

157. 10-methyl-undecanoyl-ACP:malonyl-[acyl-carrier-protein] C-acyltransferase (decarboxylating), EC 2.3.1.0
   Malonyl-acyl-carrierprotein- + 10-methyl-undecanoyl-ACP → CO2 + ACP + 12-methyl-3-oxo-tridecanoyl-ACP  (cytosol)
   Genes: DESPIGER_RS05330 and DESPIGER_RS11420 and DESPIGER_RS05315

158. 12-methyl-3-oxo-tridecanoyl-ACP:NADP+ oxidoreductase, EC 1.1.1.0
   NADPH + H+ + 12-methyl-3-oxo-tridecanoyl-ACP ⇌ NADP + 12-methyl-3-hydroxy-tridecanoyl-ACP  (cytosol)
   Genes: DESPIGER_RS05320

159. 6-methyl-trans-hept-2-enoyl-ACP:NAD+ oxidoreductase (A-specific), EC 1.3.1.0
   NADH + H+ + 6-methyl-trans-hept-2-enoyl-ACP → NAD + 6-methyl-heptanoyl-ACP  (cytosol)
   Genes: DESPIGER_RS00535

160. 6-methyl-heptanoyl-ACP:malonyl-[acyl-carrier-protein] C-acyltransferase (decarboxylating), EC 2.3.1.0
   Malonyl-acyl-carrierprotein- + 6-methyl-heptanoyl-ACP → CO2 + ACP + 8-methyl-3-oxo-nonanoyl-ACP  (cytosol)
   Genes: DESPIGER_RS05330 and DESPIGER_RS11420 and DESPIGER_RS05315

161. 8-methyl-3-oxo-nonanoyl-ACP:NADP+ oxidoreductase, EC 1.1.1.0
   NADPH + H+ + 8-methyl-3-oxo-nonanoyl-ACP ⇌ NADP + 8-methyl-3-hydroxy-nonanoyl-ACP  (cytosol)
   Genes: DESPIGER_RS05320

162. guanylate kinase (GMP:dATP)
   H+ + dATP + GMP ⇌ GDP + dADP  (cytosol)
   Genes: DESPIGER_RS03120 and DESPIGER_RS05250

163. RNA transcription
   → RNA transcription  (cytosol)
   Genes: DESPIGER_RS12520 and DESPIGER_RS01435 and DESPIGER_RS12260 and DESPIGER_RS05470 and DESPIGER_RS05050 and DESPIGER_RS05475 and DESPIGER_RS03300 and DESPIGER_RS08240 and DESPIGER_RS10960

164. anteisoheptadecanoyl-lipoteichoic acid synthesis (n=24), linked, glucose substituted, EC 2.4.1.52
   24 UDP-glucose + Anteisoheptadecanoyllipoteichoic acid (n=24), linked, unsubstituted ⇌ 24 UDP + Anteisoheptadecanoyllipoteichoic acid (n=24), linked, glucose substituted  (cytosol)
   Genes: DESPIGER_RS04220

165. aminopeptidase, EC 3.4.13.18
   H2O + Ala-Leu → L-Alanine + L-Leucine  (cytosol)
   Genes: DESPIGER_RS12235 or DESPIGER_RS09730 or DESPIGER_RS09635

166. myristoyl-lipoteichoic acid synthesis (n=24), linked, glucose substituted, EC 2.4.1.52
   24 UDP-glucose + Myristoyllipoteichoic acid (n=24), linked, unsubstituted ⇌ 24 UDP + Myristoyllipoteichoic acid (n=24), linked, glucose substituted  (cytosol)
   Genes: DESPIGER_RS04220

167. FACOAL170(anteiso), EC 6.2.1.3
   ATP + CoA + fa12 → PPi + AMP + fa12coa  (cytosol)
   Genes: DESPIGER_RS11280 and DESPIGER_RS09205 and DESPIGER_RS08810 and DESPIGER_RS01450

168. Protein biosynthesis
   → Protein biosynthesis  (cytosol)
   Genes: DESPIGER_RS12200 and DESPIGER_RS01750 and DESPIGER_RS10175 and DESPIGER_RS08965 and DESPIGER_RS12150 and DESPIGER_RS08335 and DESPIGER_RS12455 and DESPIGER_RS05430 and DESPIGER_RS07840 and DESPIGER_RS10955 and DESPIGER_RS12195 and DESPIGER_RS05455 and DESPIGER_RS05305 and DESPIGER_RS12145 and DESPIGER_RS12205 and DESPIGER_RS01745 and DESPIGER_RS10740 and DESPIGER_RS07410 and DESPIGER_RS01755 and DESPIGER_RS09460 and DESPIGER_RS12255 and DESPIGER_RS12250 and DESPIGER_RS03320 and DESPIGER_RS00585 and DESPIGER_RS11160 and DESPIGER_RS12185 and DESPIGER_RS12155 and DESPIGER_RS12170 and DESPIGER_RS12220 and DESPIGER_RS12210 and DESPIGER_RS02650 and DESPIGER_RS05030 and DESPIGER_RS12225 and DESPIGER_RS07405 and DESPIGER_RS12180 and DESPIGER_RS05460 and DESPIGER_RS12245 and DESPIGER_RS12240 and DESPIGER_RS10210 and DESPIGER_RS11190 and DESPIGER_RS09835 and DESPIGER_RS11175 and DESPIGER_RS10595 and DESPIGER_RS12175 and DESPIGER_RS09830 and DESPIGER_RS12140 and DESPIGER_RS12135 and DESPIGER_RS07415 and DESPIGER_RS08950 and DESPIGER_RS00580 and DESPIGER_RS08380 and DESPIGER_RS01565 and DESPIGER_RS09745 and DESPIGER_RS08280 and DESPIGER_RS12265 and DESPIGER_RS09120 and DESPIGER_RS12190 and DESPIGER_RS12160 and DESPIGER_RS02970 and DESPIGER_RS06295 and DESPIGER_RS12165 and DESPIGER_RS05970 and DESPIGER_RS11170 and DESPIGER_RS11180 and DESPIGER_RS12515 and DESPIGER_RS12130 and DESPIGER_RS10435 and DESPIGER_RS12125 and DESPIGER_RS12215 and DESPIGER_RS05365 and DESPIGER_RS10745 and DESPIGER_RS10205 and DESPIGER_RS01525 and DESPIGER_RS05465 and DESPIGER_RS08955 and DESPIGER_RS12045

169. Poly(glycerol-phosphate) alpha-glucosyltransferase, EC 2.4.1.52
   45 UDP-glucose + Prenol-45n teichoic acid ⇌ 45 UDP + Prenol-45n teichoic acid-glucose substituted  (cytosol)
   Genes: DESPIGER_RS04220

170. anteisopentadecanoyl-lipoteichoic acid synthesis (n=24), linked, glucose substituted, EC 2.4.1.52
   24 UDP-glucose + Anteisopentadecanoyllipoteichoic acid (n=24), linked, unsubstituted ⇌ 24 UDP + Anteisopentadecanoyllipoteichoic acid (n=24), linked, glucose substituted  (cytosol)
   Genes: DESPIGER_RS04220

171. citrate oxaloacetate-lyase (forming acetate from the pro-S carboxymethyl group of citrate), EC 4.1.3.6
   Citrate ⇌ Acetate + Oxaloacetate  (cytosol)
   Genes: DESPIGER_RS01365 or DESPIGER_RS01360 or DESPIGER_RS01370

172. 2-Acetolactate methylmutase, EC 5.4.99.3
   ALCTT ⇌ 2-Oxo-3-hydroxyisovalerate  (cytosol)
   Genes: DESPIGER_RS06015

173. 3-Oxooctodecanoyl-ACP:malonyl-[acyl-carrier-protein] C-acyltransferase (decarboxylating), EC 2.3.1.0
   hexadecanoyl-acp + Malonyl-acyl-carrierprotein- → CO2 + ACP + 3-Oxooctodecanoyl-ACP  (cytosol)
   Genes: DESPIGER_RS05330 and DESPIGER_RS11420 and DESPIGER_RS05315

174. 3-Hydroxyoctodecanoyl-ACP:NADP+ oxidoreductase, EC 1.1.1.0
   NADPH + H+ + 3-Oxooctodecanoyl-ACP ⇌ NADP + 3-Hydroxyoctodecanoyl-ACP  (cytosol)
   Genes: DESPIGER_RS05320

175. rxn04132
   H2O + 5-Hydroxyisourate → CO2 + H+ + (R)-Allantoin  (cytosol)

176. FACOAL140(ISO), EC 6.2.1.3
   ATP + CoA + fa1 → PPi + AMP + fa1coa  (cytosol)
   Genes: DESPIGER_RS11280 and DESPIGER_RS08810 and DESPIGER_RS09205 and DESPIGER_RS01450

177. isotetradecanoyl-lipoteichoic acid synthesis (n=24), linked, glucose substituted, EC 2.4.1.52
   24 UDP-glucose + Isotetradecanoyllipoteichoic acid (n=24), linked, unsubstituted ⇌ 24 UDP + Isotetradecanoyllipoteichoic acid (n=24), linked, glucose substituted  (cytosol)
   Genes: DESPIGER_RS04220

178. 4-methyl-trans-pent-2-enoyl-ACP:NAD+ oxidoreductase (A-specific), EC 1.3.1.0
   NADH + H+ + 4-methyl-trans-pent-2-enoyl-ACP → NAD + 4-methyl-pentanoyl-ACP  (cytosol)
   Genes: DESPIGER_RS00535

179. 4-methyl-pentanoyl-ACP:malonyl-[acyl-carrier-protein] C-acyltransferase (decarboxylating), EC 2.3.1.0
   Malonyl-acyl-carrierprotein- + 4-methyl-pentanoyl-ACP → CO2 + ACP + 6-methyl-3-oxo-heptanoyl-ACP  (cytosol)
   Genes: DESPIGER_RS05330 and DESPIGER_RS11420 and DESPIGER_RS05315

180. 6-methyl-3-oxo-heptanoyl-ACP:NADP+ oxidoreductase, EC 1.1.1.0
   NADPH + H+ + 6-methyl-3-oxo-heptanoyl-ACP ⇌ NADP + 6-methyl-3-hydroxy-heptanoyl-ACP  (cytosol)
   Genes: DESPIGER_RS05320

181. 12-methyl-trans-tridec-2-enoyl-ACP:NAD+ oxidoreductase (A-specific), EC 1.3.1.0
   NADH + H+ + 12-methyl-trans-tridec-2-enoyl-ACP → NAD + 12-methyl-tridecanoyl-ACP  (cytosol)
   Genes: DESPIGER_RS00535

182. 12-methyl-tridecanoyl-ACP:malonyl-[acyl-carrier-protein] C-acyltransferase (decarboxylating), EC 2.3.1.0
   Malonyl-acyl-carrierprotein- + 12-methyl-tridecanoyl-ACP → CO2 + ACP + 14-methyl-3-oxo-pentadecanoyl-ACP  (cytosol)
   Genes: DESPIGER_RS05330 and DESPIGER_RS11420 and DESPIGER_RS05315

183. 14-methyl-3-oxo-pentadecanoyl-ACP:NADP+ oxidoreductase, EC 1.1.1.0
   NADPH + H+ + 14-methyl-3-oxo-pentadecanoyl-ACP ⇌ NADP + 14-methyl-3-hydroxy-pentadecanoyl-ACP  (cytosol)
   Genes: DESPIGER_RS05320

184. Glycerone phosphate phosphohydrolase (alkaline optimum), EC 3.1.3.1, 3.1.3.2
   H2O + Glycerone-phosphate → Phosphate + Glycerone  (cytosol)
   Genes: DESPIGER_RS04825

185. glycerol-3-phosphate: acyl-coa acyltransferase (16:0), EC 2.3.1.15
   H+ + Glycerol-3-phosphate + Palmitoyl-CoA → CoA + 1-hexadecanoyl-sn-glycerol 3-phosphate  (cytosol)
   Genes: DESPIGER_RS05310 and DESPIGER_RS08690

186. palmitoyl-1-acylglycerol-3-phosphate O-acyltransferase, EC 2.3.1.51
   Palmitoyl-CoA + 1-hexadecanoyl-sn-glycerol 3-phosphate → CoA + 1,2-dihexadecanoyl-sn-glycerol 3-phosphate  (cytosol)
   Genes: DESPIGER_RS01220

187. FACOAL170(ISO), EC 6.2.1.3
   ATP + CoA + fa11 → PPi + AMP + fa11coa  (cytosol)
   Genes: DESPIGER_RS11280 and DESPIGER_RS08810 and DESPIGER_RS09205 and DESPIGER_RS01450

188. D-glucose-6-phosphate aldose-ketose-isomerase, EC 5.3.1.9
   D-glucose-6-phosphate ⇌ D-fructose-6-phosphate  (cytosol)
   Genes: DESPIGER_RS07185

189. diphosphate:D-fructose-6-phosphate 1-phosphotransferase, EC 2.7.1.90
   PPi + D-fructose-6-phosphate ⇌ Phosphate + H+ + D-fructose-1,6-bisphosphate  (cytosol)
   Genes: DESPIGER_RS01550

190. isohexadecanoyl-lipoteichoic acid synthesis (n=24), linked, glucose substituted, EC 2.4.1.52
   24 UDP-glucose + Isohexadecanoyllipoteichoic acid (n=24), linked, unsubstituted ⇌ 24 UDP + Isohexadecanoyllipoteichoic acid (n=24), linked, glucose substituted  (cytosol)
   Genes: DESPIGER_RS04220

191. isoheptadecanoyl-lipoteichoic acid synthesis (n=24), linked, glucose substituted, EC 2.4.1.52
   24 UDP-glucose + Isoheptadecanoyllipoteichoic acid (n=24), linked, unsubstituted ⇌ 24 UDP + Isoheptadecanoyllipoteichoic acid (n=24), linked, glucose substituted  (cytosol)
   Genes: DESPIGER_RS04220

192. FACOAL150(ISO), EC 6.2.1.3
   ATP + CoA + fa3 → PPi + AMP + fa3coa  (cytosol)
   Genes: DESPIGER_RS11280 and DESPIGER_RS08810 and DESPIGER_RS09205 and DESPIGER_RS01450

193. Dihydrolipoamide:NAD+ oxidoreductase, EC 1.8.1.4
   NAD + Dihydrolipoamide ⇌ NADH + H+ + Lipoamide  (cytosol)
   Genes: DESPIGER_RS02580

194. 8-methyl-trans-non-2-enoyl-ACP:NAD+ oxidoreductase (A-specific), EC 1.3.1.0
   NADH + H+ + 8-methyl-trans-non-2-enoyl-ACP → NAD + 8-methyl-nonanoyl-ACP  (cytosol)
   Genes: DESPIGER_RS00535

195. 8-methyl-nonanoyl-ACP:malonyl-[acyl-carrier-protein] C-acyltransferase (decarboxylating), EC 2.3.1.0
   Malonyl-acyl-carrierprotein- + 8-methyl-nonanoyl-ACP → CO2 + ACP + 10-methyl-3-oxo-undecanoyl-ACP  (cytosol)
   Genes: DESPIGER_RS05330 and DESPIGER_RS11420 and DESPIGER_RS05315

196. 10-methyl-3-oxo-undecanoyl-ACP:NADP+ oxidoreductase, EC 1.1.1.0
   NADPH + H+ + 10-methyl-3-oxo-undecanoyl-ACP ⇌ NADP + 10-methyl-3-hydroxy-undecanoyl-ACP  (cytosol)
   Genes: DESPIGER_RS05320

197. 1,4-alpha-glucan-branching enzyme
   Phosphate + Glycogen ⇌ Glucose-1-phosphate + glycogen(n-1)  (cytosol)
   Genes: DESPIGER_RS04230

198. rxn04133
   H2O + 5-Hydroxyisourate → CO2 + H+ + Allantoin  (cytosol)

199. hydrogen peroxide reductase (thioredoxin), EC 1.11.1.-
   H2O2 + trdrd → 2 H2O + trdox  (cytosol)
   Genes: DESPIGER_RS03515 and DESPIGER_RS11590

200. stearoyl-lipoteichoic acid synthesis (n=24), linked, glucose substituted, EC 2.4.1.52
   24 UDP-glucose + Stearoyllipoteichoic acid (n=24), linked, unsubstituted ⇌ 24 UDP + Stearoyllipoteichoic acid (n=24), linked, glucose substituted  (cytosol)
   Genes: DESPIGER_RS04220

201. protein-dithiol:NADP+ oxidoreductase, EC 1.8.1.8
   NADP + Protein dithiol ⇌ NADPH + H+ + Protein disulfide  (cytosol)
   Genes: DESPIGER_RS01310

202. trans-Octodec-2-enoyl-ACP:NAD+ oxidoreductase (A-specific), EC 1.3.1.0
   NADH + H+ + trans-Octodec-2-enoyl-ACP → NAD + Octodecanoyl-ACP  (cytosol)
   Genes: DESPIGER_RS00535

203. 2-octaprenylphenol hydroxylase
   O2 + 2 2-Octaprenylphenol → 2 2-Octaprenyl-6-hydroxyphenol  (cytosol)

204. rxn12008, EC 2.5.1.-
   Isopentenyldiphosphate + all-trans-Heptaprenyl diphosphate → PPi + H+ + Farnesylfarnesylgeraniol  (cytosol)

205. menaquinone biosynthesis protein-related, EC 2.5.1.64, 4.1.1.71, 4.1.3.-
   2-Oxoglutarate + H+ + Isochorismate → CO2 + Pyruvate + SHCHC  (cytosol)

206. 4-hydroxy-benzyl-alcohol dehydrogenase
   NAD + 4-Hydroxy-benzylalcohol → NADH + H+ + p-Hydroxybenzaldehyde  (cytosol)

207. 2-octaprenyl-6-methoxyphenol hydroxylase
   O2 + 2-Octaprenyl-6-methoxyphenol → H2O + 2-Octaprenyl-6-methoxy-1,4-benzoquinone  (cytosol)

208. S-Adenosyl-L-methionine hydrolase, EC 3.3.1.2
   H+ + 5-Methylthioadenosine + L-Homoserine → H2O + S-Adenosyl-L-methionine  (cytosol)

209. Spermidine synthase
   S-Adenosyl-L-methionine + Putrescine → CO2 + 5-Methylthioadenosine + Spermidine  (cytosol)